One subsystem of Published model iAbaylyiV4, a genome-scale metabolic model of Acinetobacter baylyi ADP1: 7 reactions and 5 genes.
The model file names no subsystems; reactions are grouped by the subsystem or pathway that their identifiers have in BiGG, VMH, KEGG or MetaCyc, so a group may be only a fragment of its pathway.

reaction | equation | compartment | EC | gene rule | PMID
cdp reductase | cdp + reduced thioredoxin <-> dcdp + oxidized thioredoxin + h2o | cytosol | - | ACIAD_RS03320 [ACIAD0724] and ACIAD_RS03315 [ACIAD0722] | -
dcdp kinase | atp + dcdp <-> adp + dctp | cytosol | - | ndk [ACIAD0556] | -
udp reductase | reduced thioredoxin + udp <-> dudp + oxidized thioredoxin + h2o | cytosol | - | ACIAD_RS03320 [ACIAD0724] and ACIAD_RS03315 [ACIAD0722] | -
dudp kinase | atp + dudp <-> adp + dutp | cytosol | - | ndk [ACIAD0556] | -
dutp pyrophosphatase | dutp + h2o -> dump + pyrophosphate | cytosol | - | dut [ACIAD0901] | -
dtmp kinase | atp + dtmp <-> adp + dtdp | cytosol | - | tmk [ACIAD2588] | -
dtdp kinase | atp + dtdp <-> adp + ttp | cytosol | - | ndk [ACIAD0556] | -

Subsystem: pyrimidine deoxyribonucleotides de novo biosynthesis III